One subsystem of iEcun (maureencarey/paradigm), a genome-scale metabolic model of an organism or community that the file does not name: 8 reactions.
The model file names no subsystems; reactions are grouped by the subsystem or pathway that their identifiers have in BiGG, VMH, KEGG or MetaCyc, so a group may be only a fragment of its pathway.

1. Thioredoxin reductase (NADPH), EC 1.8.1.9, 1.6.4.5
   H+ + NADPH + Oxidized thioredoxin => NADP+ + Reduced thioredoxin  (cytoplasm)
   KEGG R02016; MetaNetX MNXR104766

2. Glycerol-3-phosphate dehydrogenase (menaquinone-8)
   Glycerol 3-phosphate + Menaquinone 8 => Dihydroxyacetone phosphate + Menaquinol 8  (cytoplasm)
   Rhea 29226, 29225; MetaNetX MNXR99881

3. Glycerol-3-phosphate dehydrogenase (ubiquinone-8)
   Glycerol 3-phosphate + Ubiquinone-8 => Dihydroxyacetone phosphate + Ubiquinol-8  (cytoplasm)
   Rhea 28752, 28754; MetaNetX MNXR99880

4. Calcium transport via ABC system, EC 3.6.3.8
   ATP [cytoplasm] + Calcium [extracellular] + H2O [cytoplasm] => ADP [cytoplasm] + Calcium [cytoplasm] + H+ [cytoplasm] + Phosphate [cytoplasm]
   Rhea 18108, 18107; MetaNetX MNXR96434

5. Glycerol-3-phosphate dehydrogenase (demethylmenaquinone-8), EC 1.1.99.5
   2-Demethylmenaquinone 8 + Glycerol 3-phosphate => 2-Demethylmenaquinol 8 + Dihydroxyacetone phosphate  (cytoplasm)
   MetaNetX MNXR99882

6. ATP synthase (four protons for one ATP), EC 3.6.3.14
   ADP [cytoplasm] + 4 H+ [extracellular] + Phosphate [cytoplasm] => ATP [cytoplasm] + H2O [cytoplasm] + 3 H+ [cytoplasm]
   MetaNetX MNXR96136

7. Inorganic diphosphatase, EC 3.6.1.1
   H2O + Diphosphate => 2 Phosphate  (cytoplasm)
   Rhea 24578, 24576; KEGG R00004; MetaNetX MNXR100808

8. Inorganic pyrophosphatase, EC 3.6.1.1
   H2O + Diphosphate => 2 Phosphate  (cytoplasm)
   Rhea 24578, 24576; KEGG R00004; MetaNetX MNXR100808

Subsystem: Oxidative Phosphorylation